AGORA2 Streptococcus mutans SM4: Glycolysis/gluconeogenesis
Organism: Streptococcus mutans SM4
30 reactions and 45 genes.

1. 6-phospho-beta-glucosidase, EC 3.2.1.86
   H2O + Salicin 6-phosphate => 2-(Hydroxymethyl)phenol + D-Glucose 6-phosphate  (cytosol)
   Genes: WP_002270486.1 or WP_002278658.1 or SMU97_RS09580 or SMU97_RS06315

2. alpha-D-Glucose 6-phosphate ketol-isomerase, EC 5.3.1.9
   D-Glucose 6-phosphate <=> beta-D-glucose 6-phosphate  (cytosol)
   Genes: WP_002269836.1 or SMU97_RS03105

3. beta-D-Glucose 6-phosphate ketol-isomerase, EC 5.3.1.9
   beta-D-glucose 6-phosphate <=> D-Fructose 6-phosphate  (cytosol)
   Genes: SMU97_RS03105 or WP_002269836.1

4. Phosphofructokinase, EC 2.7.1.11
   ATP + D-Fructose 6-phosphate => ADP + D-Fructose 1,6-bisphosphate + H+  (cytosol)
   Genes: 857109.3.84_22.peg

5. Fructose-Bisphosphate Aldolase, EC 4.1.2.13
   D-Fructose 1,6-bisphosphate <=> Dihydroxyacetone phosphate + Glyceraldehyde 3-phosphate  (cytosol)
   Genes: 857109.3.823_5.peg

6. Triose-Phosphate Isomerase, EC 5.3.1.1
   Dihydroxyacetone phosphate <=> Glyceraldehyde 3-phosphate  (cytosol)
   Genes: 857109.3.802_45.peg

7. glyceraldehyde-3-phosphate dehydrogenase (NADP+) irreversible
   Glyceraldehyde 3-phosphate + H2O + NADP+ => 3-Phospho-D-glycerate + 2 H+ + NADPH  (cytosol)
   Genes: SMU97_RS01010

8. Phosphoglycerate Kinase, EC 2.7.2.3
   3-Phospho-D-glycerate + ATP <=> 3-Phospho-D-glyceroyl phosphate + ADP  (cytosol)
   Genes: 857109.3.1114_30.peg

9. Glyceraldehyde-3-Phosphate Dehydrogenase, EC 1.2.1.12, 1.2.1.59
   Glyceraldehyde 3-phosphate + NAD+ + phosphate <=> 3-Phospho-D-glyceroyl phosphate + H+ + NADH  (cytosol)
   Genes: 857109.3.1027_11.peg

10. D-Glyceraldehyde-3-phosphate:NADP+ oxidoreductase(phosphorylating), EC 1.2.1.13, 1.2.1.59
   Glyceraldehyde 3-phosphate + NADP+ + phosphate <=> 3-Phospho-D-glyceroyl phosphate + H+ + NADPH  (cytosol)
   Genes: 857109.3.1730_12.peg

11. Phosphoglycerate Mutase, EC 5.4.2.1, 5.4.2.11, 5.4.2.12
   D-Glycerate 2-phosphate <=> 3-Phospho-D-glycerate  (cytosol)
   Genes: 857109.3.1657_33.peg

12. Glucose-6-Phosphate Isomerase, EC 5.3.1.9
   D-Glucose 6-phosphate <=> D-Fructose 6-phosphate  (cytosol)
   Genes: 857109.3.1304_27.peg

13. Phosphoglucomutase, EC 5.4.2.2, 5.4.2.5, 5.4.2.8
   D-Glucose 1-phosphate <=> D-Glucose 6-phosphate  (cytosol)
   Genes: SMU97_RS07495 or WP_002305765.1

14. Salicin 6 phosphate glucohydrolase, EC 3.2.1.86
   H2O + Salicin 6-phosphate => 2-(Hydroxymethyl)phenol + beta-D-glucose 6-phosphate  (cytosol)
   Genes: (WP_002278658.1 or SMU97_RS06315 or SMU97_RS09580 or WP_002270486.1) or (WP_002278658.1 or SMU97_RS06315 or SMU97_RS09580 or WP_002270486.1)

15. Arbutin 6-phosphate glucohydrolase, EC 3.2.1.86
   Arbutin 6-phosphate + H2O => D-Glucose 6-phosphate + Hydroquinone  (cytosol)
   Genes: WP_002270486.1 or SMU97_RS06315 or WP_002278658.1 or SMU97_RS09580

16. Arbutin 6-phosphate glucohydrolase, EC 3.2.1.86
   Arbutin 6-phosphate + H2O => beta-D-glucose 6-phosphate + Hydroquinone  (cytosol)
   Genes: (WP_002270486.1 or WP_002278658.1 or SMU97_RS06315 or SMU97_RS09580) or (WP_002270486.1 or SMU97_RS06315 or WP_002278658.1 or SMU97_RS09580)

17. Acetyl Coenzyme A Synthetase, EC 6.2.1.1
   Acetate + ATP + CoA => Acetyl-CoA + AMP + Diphosphate  (cytosol)

18. pyruvate dehydrogenase (dihydrolipoamide) reversible, EC 2.3.1.12
   S-Acetyldihydrolipoamide + CoA <=> Acetyl-CoA + dihydrolipoamide  (cytosol)
   Genes: SMU97_RS08840 or SMU97_RS00320

19. pyruvate dehydrogenase (dihydrolipoamide dehydrogenase), EC 1.8.1.4
   dihydrolipoamide + NAD+ => H+ + lipoamide + NADH  (cytosol)
   Genes: WP_002294312.1 or SMU97_RS08825 or SMU97_RS00975

20. alcohol dehydrogenase (ethanol), EC 1.1.1.1, 1.1.1.71
   Ethanol + NAD+ <=> Acetaldehyde + H+ + NADH  (cytosol)
   Genes: (SMU97_RS01985 or SMU97_RS00900) or (SMU97_RS01985 or SMU97_RS00900)

21. 6-phospho-beta-glucosidase, EC 3.2.1.86
   6-Phospho-beta-D-glucosyl-(1,4)-D-glucose + H2O => D-Glucose 6-phosphate + D-glucose  (cytosol)
   Genes: (SMU97_RS09580 or WP_002278658.1 or SMU97_RS06315 or WP_002270486.1) or (WP_002270486.1 or SMU97_RS09580 or WP_002278658.1 or SMU97_RS06315)

22. aldose 1-epimerase (glucose), reversible, EC 5.1.3.3
   beta D-glucose <=> D-glucose  (cytosol)
   Genes: WP_002293747.1 or I6L88_RS00900 [WP_002263678.1] or SMU97_RS04500

23. Hexokinase (D-Glucose:ATP), EC 2.7.1.1, 2.7.1.2
   ATP + D-glucose => ADP + D-Glucose 6-phosphate + H+  (cytosol)
   Genes: SMU97_RS07280 or WP_002262061.1

24. Enolase, EC 4.2.1.11
   D-Glycerate 2-phosphate <=> H2O + Phosphoenolpyruvate  (cytosol)
   Genes: 857109.3.726_3.peg

25. Pyruvate Kinase, EC 2.7.1.40
   ADP + H+ + Phosphoenolpyruvate => ATP + Pyruvate  (cytosol)
   Genes: 857109.3.83_36.peg

26. L-Lactate Dehydrogenase, EC 1.1.1.27
   L-lactate + NAD+ <=> H+ + NADH + Pyruvate  (cytosol)
   Genes: (SMU97_RS09525 or I6L88_RS03870 [WP_002262228.1]) or (I6L88_RS03870 [WP_002262228.1] or SMU97_RS09525)

27. fructose-1-phosphate kinase, EC 2.7.1.56
   ATP + D-Fructose 1-phosphate => ADP + D-Fructose 1,6-bisphosphate + H+  (cytosol)
   Genes: ((WP_002293750.1 or SMU97_RS03505 or SMU97_RS09115) and (pfkB [WP_002262019.1] or SMU97_RS03505 or SMU97_RS02135 or pfkB [WP_002263695.1])) or (WP_002266722.1 or SMU97_RS04685)

28. glucose-1-phosphate adenylyltransferase, EC 2.7.7.27
   ATP + D-Glucose 1-phosphate + H+ => ADP alpha-D-glucoside(2-) + Diphosphate  (cytosol)
   Genes: (SMU97_RS08630 or I6L88_RS02030 [WP_002262950.1]) and SMU97_RS08625

29. ATPD-glucose 6-phosphotransferase, EC 2.7.1.1
   ATP + beta D-glucose => ADP + beta-D-glucose 6-phosphate + H+  (cytosol)
   Genes: WP_002262061.1 or SMU97_RS07280

30. Phosphofructokinase, EC 2.7.1.11
   ATP + D-Tagatose 6-phosphate => ADP + H+ + D-Tagatose 1,6-biphosphate  (cytosol)
   Genes: ((SMU97_RS09115 or SMU97_RS03505 or WP_002293750.1) and (SMU97_RS03505 or SMU97_RS02135 or pfkB [WP_002263695.1] or pfkB [WP_002262019.1])) or SMU97_RS09185 or WP_002278407.1 or (SMU97_RS04685 or WP_002266722.1)

Genes: WP_002270486.1, WP_002278658.1, SMU97_RS09580, SMU97_RS06315, SMU97_RS01985, SMU97_RS00900, SMU97_RS01010, 857109.3.726_3.peg, 857109.3.823_5.peg, WP_002293750.1, SMU97_RS03505, SMU97_RS09115, pfkB, SMU97_RS02135, WP_002266722.1, SMU97_RS04685, WP_002269836.1, SMU97_RS03105, WP_002293747.1, I6L88_RS00900, SMU97_RS04500, 857109.3.1027_11.peg, 857109.3.1730_12.peg, SMU97_RS08630, I6L88_RS02030, SMU97_RS08625, SMU97_RS07280, WP_002262061.1, SMU97_RS09525, I6L88_RS03870, SMU97_RS08840, SMU97_RS00320, WP_002294312.1, SMU97_RS08825, SMU97_RS00975, 857109.3.84_22.peg, SMU97_RS09185, WP_002278407.1, 857109.3.1304_27.peg, 857109.3.1114_30.peg, 857109.3.1657_33.peg, SMU97_RS07495, WP_002305765.1, 857109.3.83_36.peg, 857109.3.802_45.peg